Drug metabolism - other enzymes in an organism or community that the file does not name
Subsystem of 1496.5988.PATRIC.KEGGprot.bhi (csbl/cdifficile_diet_interactions), a genome-scale metabolic model of an organism or community that the file does not name. It holds 8 reactions and 14 genes.
The model file names no subsystems; reactions are grouped by the subsystem or pathway that their identifiers have in BiGG, VMH, KEGG or MetaCyc, so a group may be only a fragment of its pathway.
Identifiers like cdf:CD630_32310 are KEGG genes, often of other species, which seem to stand in for this genome's matching genes.

1. 6-Methylthiopurine 5'-Monophosphate Ribonucleotide:Diphosphate Phospho-D-Ribosyltransferase (rxn11766_c), EC 2.4.2.8
   6-Methylmercaptopurine + PRPP <=> 6-Methylthioinosine-5'-monophosphate + PPi + H+  (cytosol)
   Genes: cdf:CD630_32310 or thac:CSC3H3_12515 or cdf:CD630_26910

2. 6-Thioinosine 5'-Monophosphate:Diphosphate Phospho-D-Ribosyltransferase (rxn11765_c), EC 2.4.2.8
   Mercaptopurine + PRPP <=> 6-Thioinosine 5'-monophosphate + PPi + H+  (cytosol)
   Genes: cdf:CD630_32310 or thac:CSC3H3_12515 or cdf:CD630_26910

3. 6-thioinosine 5'-monophosphate:NAD+ oxidoreductase (rxn11768_c), EC 1.1.1.205
   H2O + NAD + 6-Thioinosine 5'-monophosphate <=> 6-Thioxanthine 5'-monophosphate + NADH + H+  (cytosol)
   Genes: mru:mru_1208 or mka:MK1600 or nir:NSED_00660 or cdf:CD630_23350 or mfs:MFS40622_0148

4. 6-Thioxanthine 5'-Monophosphate:L-Glutamine Amido-Ligase (Amp-Forming) (rxn11772_c), EC 6.3.5.2
   H2O + ATP + L-Glutamine + 6-Thioxanthine 5'-monophosphate <=> 6-Thioguanosine monophosphate + PPi + AMP + L-Glutamate + 3 H+  (cytosol)
   Genes: cdf:CD630_01980

5. 6-Thioguanosine Monophosphate:Diphosphate Phospho-D-Ribosyltransferase (rxn11773_c), EC 2.4.2.8
   Thioguanine + PRPP <=> 6-Thioguanosine monophosphate + PPi + H+  (cytosol)
   Genes: cdf:CD630_32310 or thac:CSC3H3_12515 or cdf:CD630_26910

6. ATP:5-fluorouridine 5'-phosphotransferase (rxn11760_c), EC 2.7.1.48
   5-Fluorouridine + ATP <=> 5-Fluorouridine monophosphate + ADP + H+  (cytosol)
   Genes: ial:IALB_0134 or cdf:CD630_05570

7. 5'-deoxy-5-fluorocytidine aminohydrolase (rxn11749_c), EC 3.5.4.5
   5'-Deoxy-5-fluorocytidine + H2O + H+ <=> Doxifluridine + NH3  (cytosol)
   Genes: cdf:CD630_24380

8. 5,6-dihydro-5-fluorouracil amidohydrolase (rxn11755_c), EC 3.5.2.2
   5-Fluorodihydrouracil + H2O <=> 2-Fluoro-3-ureidopropionic acid + H+  (cytosol)
   Genes: cdf:CD630_20830 or cdf:CD630_31780

Genes: cdf:CD630_32310, thac:CSC3H3_12515, cdf:CD630_26910, ial:IALB_0134, cdf:CD630_05570, mru:mru_1208, mka:MK1600, nir:NSED_00660, cdf:CD630_23350, mfs:MFS40622_0148, cdf:CD630_01980, cdf:CD630_24380, cdf:CD630_20830, cdf:CD630_31780